AGORA2 Acinetobacter baumannii NIPH 410: Tyrosine metabolism
Organism: Acinetobacter baumannii NIPH 410
9 reactions and 16 genes.

1. 5 carboxymethyl 2 hydroxymuconate delta isomerase (5CM2HMUDI), EC 5.3.3.10
   5-Carboxymethyl-2-hydroxymuconate <=> 5-Carboxy-2-oxohept-3-enedioate  (cytosol)
   Genes: F910_RS13385

2. Arogenate dehydrogenase (NAD+) (L_AROND), EC 1.3.1.43
   L-Arogenate + NAD+ <=> CO2 + NADH + L-tyrosine  (cytosol)
   Genes: 1217634.3.1376_23.peg

3. Tyrosine Transaminase (TYRTA), EC 2.6.1.1, 2.6.1.5, 2.6.1.57, 2.6.1.9
   2-Oxoglutarate + L-tyrosine <=> 3-(4-hydroxyphenyl)pyruvate + L-glutamate  (cytosol)
   Genes: 1217634.3.112_21.peg or 1217634.3.1354_21.peg or 1217634.3.1356_21.peg or 1217634.3.1670_21.peg or 1217634.3.2303_21.peg or 1217634.3.2315_21.peg or 1217634.3.3150_20.peg or 1217634.3.3597_21.peg or 1217634.3.3730_16.peg or 1217634.3.49_21.peg or 1217634.3.987_21.peg

4. 4-Hydroxyphenylpyruvate:Oxygen Oxidoreductase (34HPPOR), EC 1.13.11.27
   3-(4-hydroxyphenyl)pyruvate + O2 => CO2 + homogentisate  (cytosol)
   Genes: F910_RS05905

5. indolepyruvate ferredoxin oxidoreductase (hydroxyphenylpyvurate) (IOR3), EC 1.2.7.8
   3-(4-hydroxyphenyl)pyruvate + CoA + Oxidized ferredoxin + H+ <=> CO2 + Reduced ferredoxin + 4-Hydroxyphenylacetyl-CoA  (cytosol)

6. phenylacetate-CoA ligase (hydroxyphenylacetate) (PACCOAL2r), EC 6.2.1.-
   4-hydroxyphenylacetate + ATP + CoA <=> AMP + 4-Hydroxyphenylacetyl-CoA + Diphosphate  (cytosol)

7. prephenate dehydrogenase (PPND), EC 1.3.1.12
   NAD+ + Prephenate => 3-(4-hydroxyphenyl)pyruvate + CO2 + NADH  (cytosol)
   Genes: 1217634.3.1376_23.peg

8. PrephenateNADP+ oxidoreductase(decarboxylating) (PPND2), EC 1.3.1.13
   NADP+ + Prephenate => 3-(4-hydroxyphenyl)pyruvate + CO2 + NADPH  (cytosol)
   Genes: F910_RS12385

9. Tyramine:Oxygen Oxidoreductase (Deaminating) (Flavin-Containing) (Cytosol) (TYROXDAc), EC 1.4.3.21, 1.4.3.4, 1.4.9.2, 1.4.99.4
   H2O + O2 + Tyramine => (4-hydroxyphenyl)acetaldehyde + Hydrogen peroxide + Ammonium  (cytosol)
   Genes: F910_RS14545